Transport, Inner Membrane in Prevotella micans DSM 21469 JCM 16134
Subsystem of EMBL GEMs Prevotella micans DSM 21469 JCM 16134, a genome-scale metabolic model of Prevotella micans DSM 21469 JCM 16134. It holds 77 reactions and 10 genes.
The model file names no subsystems; reactions are grouped by the subsystem or pathway that their identifiers have in BiGG, VMH, KEGG or MetaCyc, so a group may be only a fragment of its pathway.

reaction | equation | compartment | EC | gene rule | PMID
2AGPA120tipp: 2-Acyl-sn-glycero-3-phosphatidate (n-C12:0) transporter via facilitated diffusion (periplasm) | 2-dodecanoyl-sn-glycerol 3-phosphate [periplasm] → 2-dodecanoyl-sn-glycerol 3-phosphate [cytosol] | several | - | - | -
2AGPA140tipp: 2-Acyl-sn-glycero-3-phosphatidate (n-C14:0) transporter via facilitated diffusion (periplasm) | 2-tetradecanoyl-sn-glycerol 3-phosphate [periplasm] → 2-tetradecanoyl-sn-glycerol 3-phosphate [cytosol] | several | - | - | -
2AGPA141tipp: 2-Acyl-sn-glycero-3-phosphatidate (n-C14:1) transporter via facilitated diffusion (periplasm) | 2-tetradec-7-enoyl-sn-glycerol 3-phosphate [periplasm] → 2-tetradec-7-enoyl-sn-glycerol 3-phosphate [cytosol] | several | - | - | -
2AGPA180tipp: 2-Acyl-sn-glycero-3-phosphatidate (n-C18:0) transporter via facilitated diffusion (periplasm) | 2-octadecanoyl-sn-glycerol 3-phosphate [periplasm] → 2-octadecanoyl-sn-glycerol 3-phosphate [cytosol] | several | - | - | -
2AGPE120tipp: 2-Acyl-sn-glycero-3-phosphoethanolamine (n-C12:0) transporter via facilitated diffusion (periplasm) | 2-Acyl-sn-glycero-3-phosphoethanolamine (n-C12:0) [periplasm] → 2-Acyl-sn-glycero-3-phosphoethanolamine (n-C12:0) [cytosol] | several | - | - | -
2AGPE140tipp: 2-Acyl-sn-glycero-3-phosphoethanolamine (n-C14:0) transporter via facilitated diffusion (periplasm) | 2-Acyl-sn-glycero-3-phosphoethanolamine (n-C14:0) [periplasm] → 2-Acyl-sn-glycero-3-phosphoethanolamine (n-C14:0) [cytosol] | several | - | - | -
2AGPE141tipp: 2-Acyl-sn-glycero-3-phosphoethanolamine (n-C14:1) transporter via facilitated diffusion (periplasm) | 2-Acyl-sn-glycero-3-phosphoethanolamine (n-C14:1) [periplasm] → 2-Acyl-sn-glycero-3-phosphoethanolamine (n-C14:1) [cytosol] | several | - | - | -
2AGPE161tipp: 2-Acyl-sn-glycero-3-phosphoethanolamine (n-C16:1) transporter via facilitated diffusion (periplasm) | 2-Acyl-sn-glycero-3-phosphoethanolamine (n-C16:1) [periplasm] → 2-Acyl-sn-glycero-3-phosphoethanolamine (n-C16:1) [cytosol] | several | - | - | -
2AGPE181tipp: 2-Acyl-sn-glycero-3-phosphoethanolamine (n-C18:1) transporter via facilitated diffusion (periplasm) | 2-Acyl-sn-glycero-3-phosphoethanolamine (n-C18:1) [periplasm] → 2-Acyl-sn-glycero-3-phosphoethanolamine (n-C18:1) [cytosol] | several | - | - | -
2AGPG120tipp: 2-Acyl-sn-glycero-3-phosphoglycerol (n-C12:0) transporter via facilitated diffusion (periplasm) | 2-Acyl-sn-glycero-3-phosphoglycerol (n-C12:0) [periplasm] → 2-Acyl-sn-glycero-3-phosphoglycerol (n-C12:0) [cytosol] | several | - | - | -
2AGPG140tipp: 2-Acyl-sn-glycero-3-phosphoglycerol (n-C14:0) transporter via facilitated diffusion (periplasm) | 2-Acyl-sn-glycero-3-phosphoglycerol (n-C14:0) [periplasm] → 2-Acyl-sn-glycero-3-phosphoglycerol (n-C14:0) [cytosol] | several | - | - | -
2AGPG141tipp: 2-Acyl-sn-glycero-3-phosphoglycerol (n-C14:1) transporter via facilitated diffusion (periplasm) | 2-Acyl-sn-glycero-3-phosphoglycerol (n-C14:1) [periplasm] → 2-Acyl-sn-glycero-3-phosphoglycerol (n-C14:1) [cytosol] | several | - | - | -
2AGPG160tipp: 2-Acyl-sn-glycero-3-phosphoglycerol (n-C16:0) transporter via facilitated diffusion (periplasm) | 2-Acyl-sn-glycero-3-phosphoglycerol (n-C16:0) [periplasm] → 2-Acyl-sn-glycero-3-phosphoglycerol (n-C16:0) [cytosol] | several | - | - | -
2AGPG161tipp: 2-Acyl-sn-glycero-3-phosphoglycerol (n-C16:1) transporter via facilitated diffusion (periplasm) | 2-Acyl-sn-glycero-3-phosphoglycerol (n-C16:1) [periplasm] → 2-Acyl-sn-glycero-3-phosphoglycerol (n-C16:1) [cytosol] | several | - | - | -
2AGPG180tipp: 2-Acyl-sn-glycero-3-phosphoglycerol (n-C18:0) transporter via facilitated diffusion (periplasm) | 2-Acyl-sn-glycero-3-phosphoglycerol (n-C18:0) [periplasm] → 2-Acyl-sn-glycero-3-phosphoglycerol (n-C18:0) [cytosol] | several | - | - | -
2AGPG181tipp: 2-Acyl-sn-glycero-3-phosphoglycerol (n-C18:1) transporter via facilitated diffusion (periplasm) | 2-Acyl-sn-glycero-3-phosphoglycerol (n-C18:1) [periplasm] → 2-Acyl-sn-glycero-3-phosphoglycerol (n-C18:1) [cytosol] | several | - | - | -
3HPPtpp: 3-hydroxypropionate transport via proton symport (periplasm) | 3-Hydroxypropanoate [cytosol] + H+ [cytosol] → 3-Hydroxypropanoate [periplasm] + H+ [periplasm] | several | - | - | -
ACt2rpp: Acetate reversible transport via proton symport (periplasm) | Acetate [periplasm] + H+ [periplasm] ⇌ Acetate [cytosol] + H+ [cytosol] | several | - | - | -
ADEt2rpp: Adenine transport via proton symport (reversible) (periplasm) | Adenine [periplasm] + H+ [periplasm] ⇌ Adenine [cytosol] + H+ [cytosol] | several | - | WP_006952011.1 | -
ARGabcpp: L-arginine transport via ABC system (periplasm) | ATP [cytosol] + H2O [cytosol] + L-Arginine [periplasm] → ADP [cytosol] + L-Arginine [cytosol] + H+ [cytosol] + Phosphate [cytosol] | several | 3.6.3.21 | - | -
CO2tpp: CO2 transporter via diffusion (periplasm) | CO2 [periplasm] ⇌ CO2 [cytosol] | several | - | none (spontaneous) | -
COBALTt4pp: Cobalt transport out via proton antiporter (periplasm) | Co2+ [cytosol] + H+ [periplasm] + Potassium [periplasm] → H+ [cytosol] + Potassium [cytosol] + Co2+ [periplasm] | several | - | - | -
ETOHtrpp: Ethanol reversible transport via diffusion (periplasm) | Ethanol [periplasm] ⇌ Ethanol [cytosol] | several | - | none (spontaneous) | -
FACOAL40It2pp: Fatty-acid--CoA ligase (isobutanoate transport via vectoral Co-A coupling) | ATP [cytosol] + CoA [cytosol] + H+ [periplasm] + Isobutyrate [periplasm] → AMP [cytosol] + H+ [cytosol] + Diphosphate [cytosol] + Isobutyryl-CoA [cytosol] | several | - | WP_006951959.1 | -
FACOAL40t2pp: Fatty-acid--CoA ligase (butanoate transport via vectoral Co-A coupling) | ATP [cytosol] + CoA [cytosol] + Butyrate (n-C4:0) [periplasm] + H+ [periplasm] → AMP [cytosol] + Butanoyl-CoA [cytosol] + H+ [cytosol] + Diphosphate [cytosol] | several | - | WP_006951959.1 | -
FACOAL50It2pp: Fatty-acid--CoA ligase (isovalerate transport via vectoral Co-A coupling) | ATP [cytosol] + CoA [cytosol] + H+ [periplasm] + 3-Methylbutanoic acid [periplasm] → AMP [cytosol] + H+ [cytosol] + Diphosphate [cytosol] + Isovaleryl-CoA [cytosol] | several | - | WP_006951959.1 | -
FE2Gabcpp: Iron (II) transport via ABC system (GTP) (periplasm) | GTP [cytosol] + H2O [cytosol] + Fe2+ [periplasm] → Fe2+ [cytosol] + GDP [cytosol] + H+ [cytosol] + Phosphate [cytosol] | several | - | WP_006951462.1 | -
FE3Gabcpp: Iron (III) transport via ABC system (GTP) (periplasm) | GTP [cytosol] + H2O [cytosol] + Fe3+ [periplasm] → Fe3+ [cytosol] + GDP [cytosol] + H+ [cytosol] + Phosphate [cytosol] | several | - | WP_006951462.1 | -
FORtppi: Formate transport via diffusion (cytoplasm to periplasm) | Formate [cytosol] → Formate [periplasm] | several | - | - | -
FUCtpp: L-fucose transport via proton symport (periplasm) | L-Fucose [periplasm] + H+ [periplasm] ⇌ L-Fucose [cytosol] + H+ [cytosol] | several | - | WP_006950935.1 | -
GALURt2rpp: D-galacturonate transport via proton symport, reversible (periplasm) | D-Galacturonate [periplasm] + H+ [periplasm] ⇌ D-Galacturonate [cytosol] + H+ [cytosol] | several | - | WP_006951794.1 | -
GLCURt2rpp: D-glucuronate transport via proton symport, reversible (periplasm) | D-Glucuronate [periplasm] + H+ [periplasm] ⇌ D-Glucuronate [cytosol] + H+ [cytosol] | several | - | WP_006951794.1 | -
GLYCtpp: Glycerol transport via channel (periplasm) | Glycerol [cytosol] ⇌ Glycerol [periplasm] | several | - | none (spontaneous) | -
GUAtpp: Guanine transport via diffusion (periplasm) | Guanine [periplasm] ⇌ Guanine [cytosol] | several | - | - | -
H2Otpp: H2O transport via diffusion (periplasm) | H2O [periplasm] ⇌ H2O [cytosol] | several | - | none (spontaneous) | -
H2tpp: Hydrogen transport diffusion (periplasm) | H2 [periplasm] ⇌ H2 [cytosol] | several | - | none (spontaneous) | -
HYXNtpp: Hypoxanthine transport (periplasm) | Hypoxanthine [periplasm] ⇌ Hypoxanthine [cytosol] | several | - | - | -
ILEt2rpp: L-isoleucine reversible transport via proton symport (periplasm) | H+ [periplasm] + L-Isoleucine [periplasm] ⇌ H+ [cytosol] + L-Isoleucine [cytosol] | several | - | - | -
K2L4Aabcpp: KDO(2)-lipid IV A transport via ABC system (periplasm) | ATP [cytosol] + H2O [cytosol] + KDO(2)-lipid IV(A) [cytosol] → ADP [cytosol] + H+ [cytosol] + Phosphate [cytosol] + KDO(2)-lipid IV(A) [periplasm] | several | - | WP_004370834.1 or WP_006950981.1 | -
LYSt2pp: L-lysine transport in via proton symport (periplasm) | H+ [periplasm] + L-Lysine [periplasm] → H+ [cytosol] + L-Lysine [cytosol] | several | - | - | -
MEOHtrpp: Methanol reversible transport via diffusion (periplasm) | Methanol [periplasm] ⇌ Methanol [cytosol] | several | - | none (spontaneous) | -
NMNPtpp: NMN permease (periplasm) | NMN [periplasm] → NMN [cytosol] | several | - | WP_006953337.1 | -
PA120abcpp: Phosphatidate transport via ABC system (n-C12:0, periplasm) | ATP [cytosol] + H2O [cytosol] + 1,2-didodecanoyl-sn-glycerol 3-phosphate [cytosol] → ADP [cytosol] + H+ [cytosol] + Phosphate [cytosol] + 1,2-didodecanoyl-sn-glycerol 3-phosphate [periplasm] | several | - | WP_004370834.1 or WP_006950981.1 | -
PA140abcpp: Phosphatidate transport via ABC system (n-C14:0, periplasm) | ATP [cytosol] + H2O [cytosol] + 1,2-ditetradecanoyl-sn-glycerol 3-phosphate [cytosol] → ADP [cytosol] + H+ [cytosol] + Phosphate [cytosol] + 1,2-ditetradecanoyl-sn-glycerol 3-phosphate [periplasm] | several | - | WP_004370834.1 or WP_006950981.1 | -
PA141abcpp: Phosphatidate transport via ABC system (n-C14:1, periplasm) | ATP [cytosol] + H2O [cytosol] + 1,2-ditetradec-7-enoyl-sn-glycerol 3-phosphate [cytosol] → ADP [cytosol] + H+ [cytosol] + Phosphate [cytosol] + 1,2-ditetradec-7-enoyl-sn-glycerol 3-phosphate [periplasm] | several | - | WP_004370834.1 or WP_006950981.1 | -
PA180abcpp: Phosphatidate transport via ABC system (n-C18:0, periplasm) | ATP [cytosol] + H2O [cytosol] + 1,2-dioctadecanoyl-sn-glycerol 3-phosphate [cytosol] → ADP [cytosol] + H+ [cytosol] + Phosphate [cytosol] + 1,2-dioctadecanoyl-sn-glycerol 3-phosphate [periplasm] | several | - | WP_004370834.1 or WP_006950981.1 | -
PE120abcpp: Phosphatidylethanolamine transport via ABC system (n-C12:0, periplasm) | ATP [cytosol] + H2O [cytosol] + Phosphatidylethanolamine (didodecanoyl, n-C12:0) [cytosol] → ADP [cytosol] + H+ [cytosol] + Phosphate [cytosol] + Phosphatidylethanolamine (didodecanoyl, n-C12:0) [periplasm] | several | - | WP_004370834.1 or WP_006950981.1 | -
PE140abcpp: Phosphatidylethanolamine transport via ABC system (n-C14:0, periplasm) | ATP [cytosol] + H2O [cytosol] + Phosphatidylethanolamine (ditetradecanoyl, n-C14:0) [cytosol] → ADP [cytosol] + H+ [cytosol] + Phosphate [cytosol] + Phosphatidylethanolamine (ditetradecanoyl, n-C14:0) [periplasm] | several | - | WP_004370834.1 or WP_006950981.1 | -
PE141abcpp: Phosphatidylethanolamine transport via ABC system (n-C14:1, periplasm) | ATP [cytosol] + H2O [cytosol] + Phosphatidylethanolamine (ditetradec-7-enoyl, n-C14:1) [cytosol] → ADP [cytosol] + H+ [cytosol] + Phosphate [cytosol] + Phosphatidylethanolamine (ditetradec-7-enoyl, n-C14:1) [periplasm] | several | - | WP_004370834.1 or WP_006950981.1 | -
PE160abcpp: Phosphatidylethanolamine transport via ABC system (n-C16:0, periplasm) | ATP [cytosol] + H2O [cytosol] + Phosphatidylethanolamine (dihexadecanoyl, n-C16:0) [cytosol] → ADP [cytosol] + H+ [cytosol] + Phosphate [cytosol] + Phosphatidylethanolamine (dihexadecanoyl, n-C16:0) [periplasm] | several | - | WP_004370834.1 or WP_006950981.1 | -
PE161abcpp: Phosphatidylethanolamine transport via ABC system (n-C16:1, periplasm) | ATP [cytosol] + H2O [cytosol] + Phosphatidylethanolamine (dihexadec-9enoyl, n-C16:1) [cytosol] → ADP [cytosol] + H+ [cytosol] + Phosphate [cytosol] + Phosphatidylethanolamine (dihexadec-9enoyl, n-C16:1) [periplasm] | several | - | WP_004370834.1 or WP_006950981.1 | -
PE180abcpp: Phosphatidylethanolamine transport via ABC system (n-C18:0, periplasm) | ATP [cytosol] + H2O [cytosol] + Phosphatidylethanolamine (dioctadecanoyl, n-C18:0) [cytosol] → ADP [cytosol] + H+ [cytosol] + Phosphate [cytosol] + Phosphatidylethanolamine (dioctadecanoyl, n-C18:0) [periplasm] | several | - | WP_004370834.1 or WP_006950981.1 | -
PE181abcpp: Phosphatidylethanolamine transport via ABC system (n-C18:1, periplasm) | ATP [cytosol] + H2O [cytosol] + Phosphatidylethanolamine (dioctadec-11-enoyl, n-C18:1) [cytosol] → ADP [cytosol] + H+ [cytosol] + Phosphate [cytosol] + Phosphatidylethanolamine (dioctadec-11-enoyl, n-C18:1) [periplasm] | several | - | WP_004370834.1 or WP_006950981.1 | -
PG120abcpp: Phosphatidylglycerol transport via ABC system (n-C12:0, periplasm) | ATP [cytosol] + H2O [cytosol] + Phosphatidylglycerol (didodecanoyl, n-C12:0) [cytosol] → ADP [cytosol] + H+ [cytosol] + Phosphate [cytosol] + Phosphatidylglycerol (didodecanoyl, n-C12:0) [periplasm] | several | - | WP_004370834.1 or WP_006950981.1 | -
PG140abcpp: Phosphatidylglycerol transport via ABC system (n-C14:0, periplasm) | ATP [cytosol] + H2O [cytosol] + Phosphatidylglycerol (ditetradecanoyl, n-C14:0) [cytosol] → ADP [cytosol] + H+ [cytosol] + Phosphate [cytosol] + Phosphatidylglycerol (ditetradecanoyl, n-C14:0) [periplasm] | several | - | WP_004370834.1 or WP_006950981.1 | -
PG141abcpp: Phosphatidylglycerol transport via ABC system (n-C14:1, periplasm) | ATP [cytosol] + H2O [cytosol] + Phosphatidylglycerol (ditetradec-7-enoyl, n-C14:1) [cytosol] → ADP [cytosol] + H+ [cytosol] + Phosphate [cytosol] + Phosphatidylglycerol (ditetradec-7-enoyl, n-C14:1) [periplasm] | several | - | WP_004370834.1 or WP_006950981.1 | -
PG160abcpp: Phosphatidylglycerol transport via ABC system (n-C16:0, periplasm) | ATP [cytosol] + H2O [cytosol] + Phosphatidylglycerol (dihexadecanoyl, n-C16:0) [cytosol] → ADP [cytosol] + H+ [cytosol] + Phosphate [cytosol] + Phosphatidylglycerol (dihexadecanoyl, n-C16:0) [periplasm] | several | - | WP_004370834.1 or WP_006950981.1 | -
PG161abcpp: Phosphatidylglycerol transport via ABC system (n-C16:1, periplasm) | ATP [cytosol] + H2O [cytosol] + Phosphatidylglycerol (dihexadec-9-enoyl, n-C16:1) [cytosol] → ADP [cytosol] + H+ [cytosol] + Phosphate [cytosol] + Phosphatidylglycerol (dihexadec-9-enoyl, n-C16:1) [periplasm] | several | - | WP_004370834.1 or WP_006950981.1 | -
PG180abcpp: Phosphatidylglycerol transport via ABC system (n-C18:0, periplasm) | ATP [cytosol] + H2O [cytosol] + Phosphatidylglycerol (dioctadecanoyl, n-C18:0) [cytosol] → ADP [cytosol] + H+ [cytosol] + Phosphate [cytosol] + Phosphatidylglycerol (dioctadecanoyl, n-C18:0) [periplasm] | several | - | WP_004370834.1 or WP_006950981.1 | -
PG181abcpp: Phosphatidylglycerol transport via ABC system (n-C18:1, periplasm) | ATP [cytosol] + H2O [cytosol] + Phosphatidylglycerol (dioctadec-11-enoyl, n-C18:1) [cytosol] → ADP [cytosol] + H+ [cytosol] + Phosphate [cytosol] + Phosphatidylglycerol (dioctadec-11-enoyl, n-C18:1) [periplasm] | several | - | WP_004370834.1 or WP_006950981.1 | -
PGP120abcpp: Phosphatidylglycerophosphate transport via ABC system (n-C12:0, periplasm) | ATP [cytosol] + H2O [cytosol] + Phosphatidylglycerophosphate (didodecanoyl, n-C12:0) [cytosol] → ADP [cytosol] + H+ [cytosol] + Phosphate [cytosol] + Phosphatidylglycerophosphate (didodecanoyl, n-C12:0) [periplasm] | several | - | WP_004370834.1 or WP_006950981.1 | -
PGP140abcpp: Phosphatidylglycerophosphate transport via ABC system (n-C14:0, periplasm) | ATP [cytosol] + H2O [cytosol] + Phosphatidylglycerophosphate (ditetradecanoyl, n-C14:0) [cytosol] → ADP [cytosol] + H+ [cytosol] + Phosphate [cytosol] + Phosphatidylglycerophosphate (ditetradecanoyl, n-C14:0) [periplasm] | several | - | WP_004370834.1 or WP_006950981.1 | -
PGP141abcpp: Phosphatidylglycerophosphate transport via ABC system (n-C14:1, periplasm) | ATP [cytosol] + H2O [cytosol] + Phosphatidylglycerophosphate (ditetradec-7-enoyl, n-C14:1) [cytosol] → ADP [cytosol] + H+ [cytosol] + Phosphate [cytosol] + Phosphatidylglycerophosphate (ditetradec-7-enoyl, n-C14:1) [periplasm] | several | - | WP_004370834.1 or WP_006950981.1 | -
PGP160abcpp: Phosphatidylglycerophosphate transport via ABC system (n-C16:0, periplasm) | ATP [cytosol] + H2O [cytosol] + Phosphatidylglycerophosphate (dihexadecanoyl, n-C16:0) [cytosol] → ADP [cytosol] + H+ [cytosol] + Phosphate [cytosol] + Phosphatidylglycerophosphate (dihexadecanoyl, n-C16:0) [periplasm] | several | - | WP_004370834.1 or WP_006950981.1 | -
PGP161abcpp: Phosphatidylglycerophosphate transport via ABC system (n-C16:1, periplasm) | ATP [cytosol] + H2O [cytosol] + Phosphatidylglycerophosphate (dihexadec-9-enoyl, n-C16:1) [cytosol] → ADP [cytosol] + H+ [cytosol] + Phosphate [cytosol] + Phosphatidylglycerophosphate (dihexadec-9-enoyl, n-C16:1) [periplasm] | several | - | WP_004370834.1 or WP_006950981.1 | -
PGP180abcpp: Phosphatidylglycerophosphate transport via ABC system (n-C18:0, periplasm) | ATP [cytosol] + H2O [cytosol] + Phosphatidylglycerophosphate (dioctadecanoyl, n-C18:0) [cytosol] → ADP [cytosol] + H+ [cytosol] + Phosphate [cytosol] + Phosphatidylglycerophosphate (dioctadecanoyl, n-C18:0) [periplasm] | several | - | WP_004370834.1 or WP_006950981.1 | -
PGP181abcpp: Phosphatidylglycerophosphate transport via ABC system (n-C18:1, periplasm) | ATP [cytosol] + H2O [cytosol] + Phosphatidylglycerophosphate (dioctadec-11-enoyl, n-C18:1) [cytosol] → ADP [cytosol] + H+ [cytosol] + Phosphate [cytosol] + Phosphatidylglycerophosphate (dioctadec-11-enoyl, n-C18:1) [periplasm] | several | - | WP_004370834.1 or WP_006950981.1 | -
PPA_1pp: Inorganic diphosphatase (one proton translocation) (periplasm) | H2O [cytosol] + Diphosphate [cytosol] → 2 Phosphate [cytosol] + H+ [periplasm] | several | 3.6.1.1 | WP_006951688.1 | -
PPAt2pp: H+/Propionate symporter (periplasm) | H+ [periplasm] + Propionate (n-C3:0) [periplasm] → H+ [cytosol] + Propionate (n-C3:0) [cytosol] | several | - | - | -
PROGLYabcpp: L-Prolinylglycine (Pro-Gly) transport via ABC system (periplasm) | ATP [cytosol] + H2O [cytosol] + L-Prolinylglycine [periplasm] → ADP [cytosol] + H+ [cytosol] + Phosphate [cytosol] + L-Prolinylglycine [cytosol] | several | - | - | -
PYRt2rpp: Pyruvate reversible transport via proton symport (periplasm) | H+ [periplasm] + Pyruvate [periplasm] ⇌ H+ [cytosol] + Pyruvate [cytosol] | several | - | - | -
TARTRDtpp: D Tartrate facilitated transport periplasm | D-tartrate [periplasm] ⇌ D-tartrate [cytosol] | several | - | - | -
TOLtpp: Toluene transport via diffusion | Toluene [periplasm] ⇌ Toluene [cytosol] | several | - | - | -
UHBZ1t_pp: UHBZ1t LPAREN pp RPAREN | H+ [periplasm] + 4-Hydroxybenzoate [periplasm] ⇌ 4-Hydroxybenzoate [cytosol] + H+ [cytosol] | several | - | - | -
VALt2rpp: L-valine reversible transport via proton symport (periplasm) | H+ [periplasm] + L-Valine [periplasm] ⇌ H+ [cytosol] + L-Valine [cytosol] | several | - | - | -
DARBt2rpp: D-arabinose transport via proton symport (periplasm) | H+ [periplasm] + D Arabinose [periplasm] → H+ [cytosol] + D Arabinose [cytosol] | several | - | - | -
DARBt3ipp: D-arabinose transport via proton antiport (periplasm) | H+ [periplasm] + D Arabinose [cytosol] → H+ [cytosol] + D Arabinose [periplasm] | several | - | WP_006951136.1 | -